. (ModelSEED/MicrobiomeNotebooks): Purine metabolism
Organism: an organism or community that the file does not name
59 reactions and 39 genes.
The model file names no subsystems; reactions are grouped by the subsystem or pathway that their identifiers have in BiGG, VMH, KEGG or MetaCyc, so a group may be only a fragment of its pathway.

- H2O + XTP → PPi + 2 H+ + XMP in the cytosol. XTP pyrophosphohydrolase (EC 3.6.1.-, 3.6.1.19, 3.6.1.66), encoded by LGPOLK_03995.
- H2O + ATP + L-Glutamine + XMP → PPi + AMP + L-Glutamate + 3 H+ + GMP in the cytosol. Xanthosine-5'-phosphate:L-glutamine amido-ligase (AMP-forming) (EC 6.3.5.2), encoded by LGPOLK_01210 or LGPOLK_01210.
- H2O + GMP → Phosphate + Guanosine in the cytosol. Guanosine 5'-monophosphate phosphohydrolase (EC 3.1.3.5), encoded by LGPOLK_06155 or LGPOLK_10035 or LGPOLK_08195 or LGPOLK_00630 or LGPOLK_04265 or LGPOLK_04270.
- Phosphate + Guanosine ⇌ Guanine + Ribose 1-phosphate in the cytosol. guanosine:phosphate alpha-D-ribosyltransferase (EC 2.4.2.1, 2.4.2.15), encoded by LGPOLK_01150.
- PRPP + Guanine → PPi + H+ + GMP in the cytosol. GMP:diphosphate 5-phospho-alpha-D-ribosyltransferase (EC 2.4.2.22, 2.4.2.7, 2.4.2.8), encoded by LGPOLK_00640.
- ATP + H+ + GMP ⇌ ADP + GDP in the cytosol. ATP:GMP phosphotransferase (EC 2.7.4.8), encoded by LGPOLK_04035.
- Phosphate + Deoxyguanosine ⇌ Guanine + deoxyribose-1-phosphate in the cytosol. Deoxyguanosine:orthophosphate ribosyltransferase (EC 2.4.2.1, 2.4.2.4), encoded by LGPOLK_01150.
- H2O + H+ + Guanine → NH3 + XAN in the cytosol. Guanine aminohydrolase (EC 3.5.4.3), encoded by LGPOLK_01575.
- PRPP + XAN → PPi + H+ + XMP in the cytosol. XMP:pyrophosphate phosphoribosyltransferase (EC 2.4.2.22, 2.4.2.8), encoded by LGPOLK_09955.
- H2O + XMP → Phosphate + Xanthosine in the cytosol. Xanthosine 5'-phosphate phosphohydrolase (EC 3.1.3.5), encoded by LGPOLK_06155 or LGPOLK_10035 or LGPOLK_08195 or LGPOLK_00630 or LGPOLK_04265 or LGPOLK_04270.
- Phosphate + Xanthosine ⇌ XAN + Ribose 1-phosphate in the cytosol. Xanthosine:orthophosphate ribosyltransferase (EC 2.4.2.-, 2.4.2.1), encoded by LGPOLK_01150.
- Phosphate + Inosine ⇌ HYXN + Ribose 1-phosphate in the cytosol. inosine:phosphate alpha-D-ribosyltransferase (EC 2.4.2.1, 2.4.2.15), encoded by LGPOLK_01150.
- PRPP + HYXN → PPi + H+ + IMP in the cytosol. IMP:diphosphate phospho-D-ribosyltransferase (EC 2.4.2.8), encoded by LGPOLK_00640.
- GTP + L-Aspartate + IMP → Phosphate + GDP + 2 H+ + Adenylosuccinate in the cytosol. IMP:L-aspartate ligase (GDP-forming) (EC 6.3.4.4), encoded by LGPOLK_10760.
- Adenylosuccinate ⇌ AMP + Fumarate in the cytosol. N6-(1,2-dicarboxyethyl)AMP AMP-lyase (fumarate-forming) (EC 4.3.2.2), encoded by LGPOLK_09675 or LGPOLK_09675.
- SAICAR ⇌ H+ + Fumarate + AICAR in the cytosol. 1-(5'-Phosphoribosyl)-5-amino-4-(N-succinocarboxamide)-imidazole AMP-lyase (EC 4.3.2.2), encoded by LGPOLK_09675.
- 10-Formyltetrahydrofolate + AICAR ⇌ Tetrahydrofolate + FAICAR in the cytosol. 10-Formyltetrahydrofolate:5'-phosphoribosyl-5-amino-4-imidazolecarboxamide formyltransferase (EC 2.1.2.3), encoded by LGPOLK_01365 or LGPOLK_05240.
- 10-Formyltetrahydrofolate + GAR ⇌ H+ + Tetrahydrofolate + N-Formyl-GAR in the cytosol. 10-Formyltetrahydrofolate:5'-phosphoribosylglycinamide formyltransferase (EC 2.1.2.2), encoded by LGPOLK_05245.
- H2O + ATP + L-Glutamine + N-Formyl-GAR → ADP + Phosphate + L-Glutamate + H+ + 5'-Phosphoribosylformylglycinamidine in the cytosol. 5'-Phosphoribosylformylglycinamide:L-glutamine amido-ligase (ADP-forming) (EC 6.3.5.3), encoded by LGPOLK_09950 and LGPOLK_09950.
- ATP + 5'-Phosphoribosylformylglycinamidine → ADP + Phosphate + H+ + AIR in the cytosol. 2-(Formamido)-N1-(5-phosphoribosyl)acetamidine cyclo-ligase (ADP-forming) (EC 6.3.3.1), encoded by LGPOLK_05250.
- H2O + IMP ⇌ FAICAR in the cytosol. IMP 1,2-hydrolase (decyclizing) (EC 2.1.2.3, 3.5.4.10), encoded by LGPOLK_05240.
- H2O + IMP → Phosphate + Inosine in the cytosol. Inosine 5'-monophosphate phosphohydrolase (EC 3.1.3.5, 3.1.3.99), encoded by LGPOLK_06155 or LGPOLK_10035 or LGPOLK_08195 or LGPOLK_00630 or LGPOLK_04265 or LGPOLK_04270.
- H2O + NAD + IMP ⇌ NADH + H+ + XMP in the cytosol. IMP:NAD+ oxidoreductase (EC 1.1.1.205), encoded by LGPOLK_08220.
- Phosphate + Deoxyinosine ⇌ HYXN + deoxyribose-1-phosphate in the cytosol. Deoxyinosine:orthophosphate ribosyltransferase (EC 2.4.2.1, 2.4.2.4), encoded by LGPOLK_01150.
- Phosphate + Deoxyadenosine ⇌ Adenine + deoxyribose-1-phosphate in the cytosol. Deoxyadenosine:orthophosphate ribosyltransferase (EC 2.4.2.1), encoded by LGPOLK_01150.
- H2O + H+ + Adenine → NH3 + HYXN in the cytosol. Adenine aminohydrolase (EC 3.5.4.2), encoded by LGPOLK_03180 or LGPOLK_03185.
- Phosphate + Adenosine ⇌ Adenine + Ribose 1-phosphate in the cytosol. Adenosine:phosphate alpha-D-ribosyltransferase (EC 2.4.2.1), encoded by LGPOLK_01150.
- H2O + ITP → PPi + 2 H+ + IMP in the cytosol. Inosine 5'-triphosphate pyrophosphohydrolase (EC 3.6.1.-, 3.6.1.19, 3.6.1.8), encoded by LGPOLK_03995.
- ATP + AMP + H+ ⇌ 2 ADP in the cytosol. ATP:AMP phosphotransferase (EC 2.7.4.3), encoded by LGPOLK_07370.
- GTP + trdrd → H2O + dGTP + trdox in the cytosol. 2'-Deoxyguanosine 5'-triphosphate:oxydized-thioredoxin 2'-oxidoreductase (EC 1.17.4.2), encoded by LGPOLK_06775.
- Pyruvate + dGTP ⇌ Phosphoenolpyruvate + H+ + dGDP in the cytosol. dGTP:pyruvate 2-O-phosphotransferase (EC 2.7.1.40), encoded by LGPOLK_08270.
- Pyruvate + dATP ⇌ Phosphoenolpyruvate + H+ + dADP in the cytosol. dATP:pyruvate 2-O-phosphotransferase (EC 2.7.1.40), encoded by LGPOLK_08270.
- ATP + H+ + dAMP ⇌ ADP + dADP in the cytosol. ATP:dAMP phosphotransferase (EC 2.7.4.11, 2.7.4.3), encoded by LGPOLK_07370.
- ATP + H+ + dGMP ⇌ ADP + dGDP in the cytosol. ATP:(d)GMP phosphotransferase (EC 2.7.4.12, 2.7.4.8), encoded by LGPOLK_04035.
- H2O + dGTP ⇌ Deoxyguanosine + Triphosphate in the cytosol. dGTP triphosphohydrolase (EC 3.1.5.1), encoded by LGPOLK_00825.
- H2O + dGTP → PPi + 2 H+ + dGMP in the cytosol. 2'-Deoxyguanosine 5'-triphosphate diphosphohydrolase (EC 3.6.1.-, 3.6.1.19), encoded by LGPOLK_03935.
- H2O + dGMP → Phosphate + Deoxyguanosine in the cytosol. 2'-Deoxyguanosine 5'-monophosphate phosphohydrolase (EC 3.1.3.5), encoded by LGPOLK_06155 or LGPOLK_10035 or LGPOLK_08195 or LGPOLK_00630 or LGPOLK_04265 or LGPOLK_04270.
- H2O + L-Glutamine + PRPP → PPi + L-Glutamate + H+ + 5-Phosphoribosylamine in the cytosol. 5-phosphoribosylamine:diphosphate phospho-alpha-D-ribosyltransferase (glutamate-amidating) (EC 2.4.2.14), encoded by LGPOLK_01420 or LGPOLK_05255.
- ATP + Glycine + 5-Phosphoribosylamine → ADP + Phosphate + H+ + GAR in the cytosol. 5-Phospho-D-ribosylamine:glycine ligase (ADP-forming) (EC 6.3.4.13), encoded by LGPOLK_05235.
- H2O + AMP → Phosphate + Adenosine in the cytosol. Adenosine 5'-monophosphate phosphohydrolase (EC 3.1.3.5), encoded by LGPOLK_06155 or LGPOLK_10035 or LGPOLK_08195.
- 5-phosphoribosyl-5-carboxyaminoimidazole ⇌ 5'-Phosphoribosyl-4-carboxy-5-aminoimidazole in the cytosol. 5-carboxyamino-1-(5-phospho-D-ribosyl)imidazole carboxymutase (EC 5.4.99.18), encoded by LGPOLK_05260.
- ATP + L-Aspartate + 5'-Phosphoribosyl-4-carboxy-5-aminoimidazole → ADP + Phosphate + H+ + SAICAR in the cytosol. 1-(5-Phosphoribosyl)-5-amino-4-carboxyimidazole:L-aspartate ligase (ADP-forming) (EC 6.3.2.6), encoded by LGPOLK_03195.
- H2O + ADPribose → AMP + 2 H+ + ribose-5-phosphate in the cytosol. ADPribose ribophosphohydrolase (EC 3.6.1.-, 3.6.1.13, 3.6.1.21), encoded by LGPOLK_02810.
- Pyruvate + GTP → GDP + Phosphoenolpyruvate + H+ in the cytosol. GTP:pyruvate 2-O-phosphotransferase (EC 2.7.1.40), encoded by LGPOLK_08270.
- ATP + GTP → AMP + 2 H+ + Guanosine 5'-triphosphate,3'-diphosphate in the cytosol. ATP:GTP 3'-diphosphotransferase (EC 2.7.6.5), encoded by LGPOLK_06260 or LGPOLK_08775.
- H2O + Guanosine 5'-triphosphate,3'-diphosphate → Phosphate + H+ + Guanosine 3',5'-bis(diphosphate) in the cytosol. Guanosine 3'-diphosphate 5'-triphosphate 5'-phosphohydrolase (EC 3.6.1.11, 3.6.1.40), encoded by LGPOLK_04265.
- H2O + Guanosine 3',5'-bis(diphosphate) → PPi + GDP in the cytosol. guanosine-3',5'-bis(diphosphate) 3'-diphosphohydrolase (EC 3.1.7.2), encoded by LGPOLK_06260.
- H2O + GTP → Phosphate + GDP + H+ in the cytosol. GTP phosphohydrolase (vesicle-releasing) (EC 3.6.1.15, 3.6.1.5, 3.6.5.1), encoded by LGPOLK_04095.
- H2O + dAMP → Phosphate + Deoxyadenosine in the cytosol. 2'-Deoxyadenosine 5'-monophosphate phosphohydrolase (EC 3.1.3.5), encoded by LGPOLK_06155 or LGPOLK_10035 or LGPOLK_08195 or LGPOLK_00630 or LGPOLK_04265 or LGPOLK_04270.
- H2O + GTP → PPi + 2 H+ + GMP in the cytosol. GTP diphosphohydrolase (diphosphate-forming) (EC 3.6.1.19, 3.6.1.8), encoded by LGPOLK_03935.
- GDP + trdrd → H2O + dGDP + trdox in the cytosol. 2'-Deoxyguanosine 5'-diphosphate:oxidized-thioredoxin 2'-oxidoreductase (EC 1.17.4.1), encoded by LGPOLK_11665.
- H2O + ATP → PPi + AMP + 2 H+ in the cytosol. ATP diphosphohydrolase (diphosphate-forming) (EC 3.6.1.8), encoded by LGPOLK_03935.
- H2O + dITP → PPi + 2 H+ + dIMP in the cytosol. 2'-Deoxyinosine-5'-triphosphate pyrophosphohydrolase (EC 3.6.1.-, 3.6.1.19), encoded by LGPOLK_03995.
- H2O + 2 H+ + Allantoate → CO2 + NH3 + Ureidoglycine in the cytosol. allantoate amidinohydrolase (decarboxylating) (EC 3.5.3.9), encoded by LGPOLK_11830.
- H2O + Ureidoglycine ⇌ NH3 + Ureidoglycolate in the cytosol. Ureidoglycine aminohydrolase (EC 3.5.3.-, 3.5.3.26), encoded by LGPOLK_11830.
- ATP + trdrd → H2O + dATP + trdox in the cytosol. 2'-Deoxyadenosine 5'-triphosphate:oxydized-thioredoxin 2'-oxidoreductase (EC 1.17.4.2), encoded by LGPOLK_06775.
- 5-Hydroxy-2-oxo-4-ureido-2,5-dihydro-1H-imidazole-5-carboxylate → CO2 + (R)-Allantoin in the cytosol. rxn04457, no gene assigned.
- ATP + H2O → ADP + Phosphate + H+ in the cytosol. ATP hydrolysis (EC 3.6.1.15, 3.6.1.3, 3.6.1.5), no gene assigned.
- ATP + GDP → ADP + GTP in the cytosol. ATP:GDP phosphotransferase (EC 2.7.4.6), no gene assigned.